Path2Models BMID000000140335: Novobiocin biosynthesis
Organism: Prochlorococcus marinus (strain SARG / CCMP1375 / SS120)
1 reaction and 2 genes.
The model assigns no subsystems; reactions are grouped by the KEGG pathway of their KEGG reaction, so a group may be only a fragment of its pathway. Arrows are two-way because the pipeline did not curate directions.

1. L-tyrosine:2-oxoglutarate aminotransferase (MNXR32524_i), EC 2.6.1.1, 2.6.1.5, 2.6.1.57, 2.6.1.9
   2-oxoglutarate + L-tyrosine zwitterion <=> 3-(4-hydroxyphenyl)pyruvate + L-glutamate  (intracellular)
   Genes: Pro1018 or Pro0211
   KEGG R00734

Genes: Pro1018, Pro0211